# De Novo Triacylglycerol Biosynthesis TG(a-25:0/a-17:0/14:0) (SMP0039173, PW040077)

Organism: Homo sapiens
Category: Metabolic

## Reactions and transport
1. NADH + Dihydroxyacetone phosphate + Hydrogen Ion => NAD + Glycerol 3-phosphate; catalyst: Glycerol-3-phosphate dehydrogenase [NAD(+)], cytoplasmic (GPD1)
2. Anteisopentacosanoyl-CoA + Glycerol 3-phosphate => Coenzyme A + LPA(a-25:0/0:0); catalyst: Glycerol-3-phosphate acyltransferase 1, mitochondrial (GPAM)
3. LPA(a-25:0/0:0) + Anteisoheptadecanoyl-CoA => Coenzyme A + PA(a-25:0/a-17:0); catalyst: 1-acyl-sn-glycerol-3-phosphate acyltransferase alpha (AGPAT1)
4. PA(a-25:0/a-17:0) + Water => DG(a-25:0/a-17:0/0:0) + Phosphate; catalyst: Phosphatidate phosphatase LPIN1 (LPIN1)
5. DG(a-25:0/a-17:0/0:0) + Tetradecanoyl-CoA => Coenzyme A + TG(a-25:0/a-17:0/14:0); catalyst: Diacylglycerol O-acyltransferase 1 (DGAT1)

## Linked pathways
Glycolysis via Dihydroxyacetone phosphate

## Proteins
Glycerol-3-phosphate acyltransferase 1, mitochondrial (GPAM, Q9HCL2); Glycerol-3-phosphate dehydrogenase [NAD(+)], cytoplasmic (GPD1, P21695); 1-acyl-sn-glycerol-3-phosphate acyltransferase alpha (AGPAT1, Q99943); Diacylglycerol O-acyltransferase 1 (DGAT1, O75907); Phosphatidate phosphatase LPIN1 (LPIN1, Q14693)

## Metabolites
Anteisoheptadecanoyl-CoA; Anteisopentacosanoyl-CoA; Coenzyme A; DG(a-25:0/a-17:0/0:0); Dihydroxyacetone phosphate; Glycerol 3-phosphate; Hydrogen Ion; LPA(a-25:0/0:0); NAD; NADH; PA(a-25:0/a-17:0); Phosphate; TG(a-25:0/a-17:0/14:0); Tetradecanoyl-CoA; Water

## Summary
A triglyceride (TG, triacylglycerol, TAG, or triacylglyceride) is an ester derived from glycerol and three fatty acids. Triglycerides are the main constituents of body fat in humans and other animals, as well as vegetable fat. They are also present in the blood to enable the bidirectional transference of adipose fat and blood glucose from the liver, and are a major component of human skin oils. (Wikipedia) De novo biosynthesis of triglycerides is also known as the phosphatidic acid pathway, and it is mainly associated with the liver and adipose tissue. All membrane-localized enzymes are coloured dark green in the image. First, dihydroxyacetone phosphate (or glycerone phosphate) from glycolysis is used by the cytosolic enzyme glycerol-3-phosphate dehydrogenase [NAD(+)] to synthesize sn-glycerol 3-phosphate. Second, the mitochondrial outer membrane enzyme glycerol-3-phosphate acyltransferase esterifies an acyl-group to the sn-1 position of sn-glycerol 3-phosphate to form 1-acyl-sn-glycerol 3-phosphate (lysophosphatidic acid or LPA). The next three steps are localized to the endoplasmic reticulum membrane. The enzyme 1-acyl-sn-glycerol-3-phosphate acyltransferase converts LPA into phosphatidic acid (1,2-diacyl-sn-glycerol 3-phosphate) by esterifying an acyl-group to the sn-2 position of the glycerol backbone. Next, magnesium-dependent phosphatidate phosphatase catalyzes the conversion of phosphatidic acid into diacylglycerol. Last, the enzyme diacylglycerol O-acyltransferase synthesizes triacylglycerol from diacylglycerol and a fatty acyl-CoA.

## References
PMID 18238778, PMID 21873652, PMID 16214399, PMID 8944226, PMID 24549054, PMID 7772607, PMID 14702039, PMID 17974005